One subsystem of 657317.3 (emmamglass/PATHGENN), a genome-scale metabolic model of Agathobacter rectalis M104/1: 5 reactions and 5 genes.
The model file names no subsystems; reactions are grouped by the subsystem or pathway that their identifiers have in BiGG, VMH, KEGG or MetaCyc, so a group may be only a fragment of its pathway.
Gene identifiers with a prefix, such as era:ERE_05920, appear to be sequence matches in KEGG and can belong to other species.

reaction | equation | compartment | EC | gene rule | PMID
3-Deoxy-Manno-Octulosonate-8-Phosphatase | 3-Deoxy-D-manno-octulosonate8-phosphate + H2O → KDO + Phosphate | cytosol | 3.1.3.45 | era:ERE_05920 | -
CTP:3-deoxy-D-manno-octulosonate cytidylyltransferase | CTP + KDO → CMP-KDO + PPi + H+ | cytosol | 2.7.7.38 | lyj:FKV23_08795 | -
Endotoxin Synthesis (myristoyl transferase) | kdo2-lipid a + ACP ⇌ Lauroyl-KDO2-lipid IV(A) + Myristoyl-ACP | cytosol | 2.3.1.- | btrh:F543_17070 | -
Udp-2,3-Bis(3-Hydroxytetradecanoyl)Glucosamine:2,3-Bis-(3-Hydroxytetradecanoyl)-Alpha-D-Glucosaminyl-1-Phosphate 2,3-Bis(3-Hydroxytetradecanoyl)-Glucosaminyltransferase | UDP-2,3-bis(3-hydroxytetradecanoyl)glucosamine + Lipid X ⇌ Lipid A disaccharide + UDP | cytosol | 2.4.1.182 | bacc:BRDCF_p905 | -
LpxC deacetylase | UDP-3-O-(beta-hydroxymyristoyl)-N-acetylglucosamine + H2O ⇌ UDP-3-O-(beta-hydroxymyristoyl)-D-glucosamine + Acetate | cytosol | 3.5.1.108 | bsa:Bacsa_3386 | -

Genes: era:ERE_05920, btrh:F543_17070, bacc:BRDCF_p905, lyj:FKV23_08795, bsa:Bacsa_3386

Subsystem: Lipopolysaccharide biosynthesis